Purine metabolism in an organism or community that the file does not name
Subsystem of M4_S151.asm1 (Gibbons-Lab/2023_cdiff_venturelli), a genome-scale metabolic model of an organism or community that the file does not name. It holds 12 reactions and 8 genes.
The model file names no subsystems; reactions are grouped by the subsystem or pathway that their identifiers have in BiGG, VMH, KEGG or MetaCyc, so a group may be only a fragment of its pathway.

1. DGTP:pyruvate 2-O-phosphotransferase, cytosol (AGPOP), EC 2.7.1.40
   DGDP + H+ + Phosphoenolpyruvate => DGTP + Pyruvate  (cytosol)
   Genes: M4_S151_k141_34_185
   Rhea 30791, 30792; KEGG R01858; MetaNetX MNXR95613

2. ANTDR
   ATP + Reduced FMN => DATP + FMN C17H19N4O9P + H2O  (cytosol)
   Genes: M4_S151_k141_58_2

3. AP3S
   ADP + ATP + 4 H+ => P1,P3-Bis(5-adenosyl) triphosphate + Diphosphate  (cytosol)
   Genes: M4_S151_k141_38_39

4. TPHAP
   H2O + P1,P3-Bis(5-adenosyl) triphosphate => ADP + AMP + 5 H+  (cytosol)

5. Deoxyguanosine kinase (DGNSK), EC 2.7.1.113, 2.7.1.145, 2.7.1.74
   ATP + Deoxyguanosine => ADP + DGMP + H+  (cytosol)
   Genes: M4_S151_k141_53_134
   Rhea 19201, 19202; KEGG R01967; MetaNetX MNXR97323

6. GDPDPKE
   ATP + GTP + 6 H+ => AMP + PppGpp  (cytosol)
   Genes: M4_S151_k141_16_41 or M4_S151_k141_63_31

7. GDTPR
   H2O + PppGpp => 8 H+ + Phosphate + Guanosine 3',5'-bis(diphosphate)  (cytosol)
   Genes: M4_S151_k141_46_79 or M4_S151_k141_63_31

8. PPGPPDPE
   H2O + PppGpp => GTP + 7 H+ + Diphosphate  (cytosol)
   Genes: M4_S151_k141_16_41

9. Ribosylpyrimidine nucleosidase (GNNUC), EC 3.2.2.1, 3.2.2.8
   Guanosine + H2O => Guanine + D-Ribose  (cytosol)
   Genes: M4_S151_k141_73_50
   Rhea 30771, 30772; KEGG R01677; MetaNetX MNXR100392

10. R1PI
   2-Deoxy-D-ribose 1-phosphate + 2 H+ <=> 2-deoxy-alpha-D-ribose 1-phosphate  (cytosol)

11. RNTR2_2
   Reduced FMN + GTP => DGTP + FMN C17H19N4O9P + H2O  (cytosol)
   Genes: M4_S151_k141_58_2

12. DATP:pyruvate O2-phosphotransferase Purine metabolism EC:2.7.1.40 (r0280)
   DADP + H+ + Phosphoenolpyruvate => DATP + Pyruvate  (cytosol)
   Genes: M4_S151_k141_34_185
   Rhea 30727, 30728; KEGG R01138; MetaNetX MNXR97145

Genes: M4_S151_k141_34_185, M4_S151_k141_58_2, M4_S151_k141_38_39, M4_S151_k141_53_134, M4_S151_k141_16_41, M4_S151_k141_63_31, M4_S151_k141_46_79, M4_S151_k141_73_50